Thiamine metabolism in Lactobacillus acetotolerans
Subsystem of Lactobacillus acetotolerans strain BM-LA14527 (Tjmoutinho/Lactobacillus), a genome-scale metabolic model of Lactobacillus acetotolerans. It holds 7 reactions and 8 genes.
The model file names no subsystems; reactions are grouped by the subsystem or pathway that their identifiers have in BiGG, VMH, KEGG or MetaCyc, so a group may be only a fragment of its pathway.

- ATP + Thiamin <=> AMP + TPP + H+ in the cytosol. ATP:thiamine diphosphotransferase (EC 2.7.6.2), encoded by 1600_._6_._peg_._363.
- ATP + H+ + Thiamine phosphate <=> ADP + TPP in the cytosol. ATP:thiamin-phosphate phosphotransferase (EC 2.7.4.16), encoded by 1600_._6_._peg_._584.
- H2O + Thiamin => H+ + Toxopyrimidine + 4-Methyl-5--2-hydroxyethyl-thiazole in the cytosol. Thiamin hydrolase (EC 3.5.99.2), encoded by 1600_._6_._peg_._214.
- ATP + Toxopyrimidine <=> ADP + H+ + 4-Amino-5-phosphomethyl-2-methylpyrimidine in the cytosol. ATP:4-amino-5-hydroxymethyl-2-methylpyrimidine 5-phosphotransferase (EC 2.7.1.49), encoded by 1600_._6_._peg_._389 or 1600_._6_._peg_._400.
- ATP + H+ + 4-Amino-5-phosphomethyl-2-methylpyrimidine <=> ADP + 4-Amino-2-methyl-5-diphosphomethylpyrimidine in the cytosol. ATP:4-amino-2-methyl-5-phosphomethylpyrimidine phosphotransferase (EC 2.7.4.7), encoded by 1600_._6_._peg_._389 or 1600_._6_._peg_._400.
- ATP + 4-Methyl-5--2-hydroxyethyl-thiazole <=> ADP + H+ + 4-Methyl-5--2-phosphoethyl-thiazole in the cytosol. ATP:4-methyl-5-(2-hydroxyethyl)-thiazole 2-phosphotransferase (EC 2.7.1.50), encoded by 1600_._6_._peg_._393.
- Pyruvate + H+ + Glyceraldehyde3-phosphate => CO2 + 1-deoxy-D-xylulose5-phosphate in the cytosol. 1-Deoxy-D-xylulose-5-phosphate pyruvate-lyase (carboxylating) (EC 2.2.1.7), encoded by 1600_._6_._peg_._1106 or 1600_._6_._peg_._1205.